# Cardiolipin Biosynthesis CL(a-15:0/16:0/16:0/a-25:0) (SMP0234891)

Organism: Homo sapiens
Category: Metabolite Pathway / Metabolic

## Description
Cardiolipin (CL) is an important component of the inner mitochondrial membrane where it constitutes about 20% of the total lipid composition. It is essential for the optimal function of numerous enzymes that are involved in mitochondrial energy metabolism (Wikipedia). Cardiolipin biosynthesis occurs mainly in the mitochondria, but there also exists an alternative synthesis route for CDP-diacylglycerol that takes place in the endoplasmic reticulum. This second route may supplement this pathway. All membrane-localized enzymes are coloured dark green in the image. First, dihydroxyacetone phosphate (or glycerone phosphate) from glycolysis is used by the cytosolic enzyme glycerol-3-phosphate dehydrogenase [NAD(+)] to synthesize sn-glycerol 3-phosphate. Second, the mitochondrial outer membrane enzyme glycerol-3-phosphate acyltransferase esterifies an acyl-group to the sn-1 position of sn-glycerol 3-phosphate to form 1-acyl-sn-glycerol 3-phosphate (lysophosphatidic acid or LPA). Third, the enzyme 1-acyl-sn-glycerol-3-phosphate acyltransferase converts LPA into phosphatidic acid (PA or 1,2-diacyl-sn-glycerol 3-phosphate) by esterifying an acyl-group to the sn-2 position of the glycerol backbone. PA is then transferred to the inner mitochondrial membrane to continue cardiolipin synthesis. Fourth, magnesium-dependent phosphatidate cytidylyltransferase catalyzes the conversion of PA into CDP-diacylglycerol. Fifth, CDP-diacylglycerol--glycerol-3-phosphate 3-phosphatidyltransferase synthesizes phosphatidylglycerophosphate (PGP). Sixth, phosphatidylglycerophosphatase and protein-tyrosine phosphatase dephosphorylates PGP to form phosphatidylglycerol (PG). Last, cardiolipin synthase catalyzes the synthesis of cardiolipin by transferring a phosphatidyl group from a second CDP-diacylglycerol to PG. It requires a divalent metal cation cofactor.

## Reactions among these elements
1. Dihydroxyacetone phosphate + NADH => Glycerol 3-phosphate + NAD; catalyst: Glycerol-3-phosphate dehydrogenase [NAD(+)], cytoplasmic (GPD1)

## Proteins
Glycerol-3-phosphate dehydrogenase [NAD(+)], cytoplasmic (GPD1, P21695); 1-Acyl-sn-glycerol-3-phosphate acyltransferase epsilon (AGPAT5, Q9NUQ2); Phosphatidate cytidylyltransferase 2 (CDS2, O95674); CDP-diacylglycerol--glycerol-3-phosphate 3-phosphatidyltransferase, mitochondrial (PGS1, Q32NB8); Phosphatidylglycerophosphatase and protein-tyrosine phosphatase 1 (PTPMT1, Q8WUK0); Cardiolipin synthase (CRLS1, Q9UJA2); Glycerol-3-phosphate acyltransferase

## Genes in the diagram
GPAM

## Metabolites
Anteisopentadecanoyl-CoA; Coenzyme A; Cytidine monophosphate; Cytidine triphosphate; Dihydroxyacetone phosphate; Glycerol 3-phosphate; Hydrogen Ion; NAD; NADH; PG(16:0/16:0); Phosphate; Pyrophosphate; Water

## References
PMID 16678169, PMID 21173190, PMID 22409430, PMID 16460752, PMID 24549054, PMID 7772607, PMID 14702039, PMID 17974005